1653434.9 (emmamglass/ProbioticsAndWomensHealth): Vitamin B6 metabolism
Organism: Sellimonas intestinalis
11 reactions and 6 genes.
The model file names no subsystems; reactions are grouped by the subsystem or pathway that their identifiers have in BiGG, VMH, KEGG or MetaCyc, so a group may be only a fragment of its pathway.
Gene identifiers with a prefix, such as rgn:RGna_01425, appear to be sequence matches in KEGG and can belong to other species.

1. O-Phospho-4-hydroxy-L-threonine:2-oxoglutarate aminotransferase, EC 2.6.1.52
   4-(Phosphonooxy)-threonine + 2-Oxoglutarate <-> 2-Oxo-3-hydroxy-4-phosphobutanoate + L-Glutamate  (cytosol)
   Genes: rgn:RGna_01425

2. Pyridoxine:oxygen oxidoreductase (deaminating), EC 1.1.3.12, 1.4.3.5
   Pyridoxol + O2 -> Pyridoxal + H2O2  (cytosol)
   Genes: aui:APT62_02020

3. Rxnbwi-11.D, EC 2.7.1.35
   ATP + Pyridoxal <-> ADP + Pyridoxal phosphate + H+  (cytosol)
   Genes: cchv:BTM20_07790

4. Pyridoxamine:oxygen oxidoreductase (deaminating), EC 1.4.3.5
   PM + H2O + O2 -> NH3 + H2O2 + Pyridoxal  (cytosol)
   Genes: aui:APT62_02020

5. NAD-dependent threonine 4-phosphate dehydrogenase, EC 1.1.1.262
   NAD + 4-(Phosphonooxy)-threonine <-> 2-Amino-3-oxo-4-phosphonooxybutyrate + NADH + H+  (cytosol)
   Genes: dte:Dester_0008 or rhj:HZY79_12550

6. rxn05116
   H+ + 2-Amino-3-oxo-4-phosphonooxybutyrate -> 3-Amino-2-oxopropyl phosphate + CO2  (cytosol)
   Genes: dte:Dester_0008 or rhj:HZY79_12550

7. 2.7.1.35 (Plastidal), EC 2.7.1.-
   ATP + Pyridoxol <-> ADP + H+ + Pyridoxine phosphate  (cytosol)
   Genes: cchv:BTM20_07790

8. 1.4.3.5 (Plastidal)
   Pyridoxine phosphate + O2 -> Pyridoxal phosphate + H2O2  (cytosol)
   Genes: aui:APT62_02020

9. 2.7.1.35 (Plastidal)
   ATP + PM <-> ADP + H+ + Pyridoxamine phosphate  (cytosol)
   Genes: cchv:BTM20_07790

10. 1.4.3.5 (Plastidal)
   Pyridoxamine phosphate + H2O + O2 -> NH3 + Pyridoxal phosphate + H2O2  (cytosol)
   Genes: aui:APT62_02020

11. O-Phospho-4-hydroxy-L-threonine phospho-lyase (adding water), EC 4.2.3.1
   H2O + 4-(Phosphonooxy)-threonine -> 4-Hydroxy-L-threonine + Phosphate  (cytosol)
   Genes: rgn:RGna_05690